De Novo Triacylglycerol Biosynthesis TG(18:1(9Z)/18:4(6Z,9Z,12Z,15Z)/20:4(8Z,11Z,14Z,17Z)) (SMP0075216, PW076232)

Organism: Bos taurus
Category: Metabolite Pathway / Metabolic
Propagated by homology from SMP0022494

Summary
A triglyceride (TG, triacylglycerol, TAG, or triacylglyceride) is an ester derived from glycerol and three fatty acids. Triglycerides are the main constituents of body fat in humans and other animals, as well as vegetable fat. They are also present in the blood to enable the bidirectional transference of adipose fat and blood glucose from the liver, and are a major component of human skin oils (Wikipedia). De novo biosynthesis of triglycerides is also known as the phosphatidic acid pathway, and it is mainly associated with the liver and adipose tissue. All membrane-localized enzymes are coloured dark green in the image. First, dihydroxyacetone phosphate (or glycerone phosphate) from glycolysis is used by the cytosolic enzyme glycerol-3-phosphate dehydrogenase [NAD(+)] to synthesize sn-glycerol 3-phosphate. Second, the mitochondrial outer membrane enzyme glycerol-3-phosphate acyltransferase esterifies an acyl-group to the sn-1 position of sn-glycerol 3-phosphate to form 1-acyl-sn-glycerol 3-phosphate (lysophosphatidic acid or LPA). The next three steps are localized to the endoplasmic reticulum membrane. The enzyme 1-acyl-sn-glycerol-3-phosphate acyltransferase converts LPA into phosphatidic acid (1,2-diacyl-sn-glycerol 3-phosphate) by esterifying an acyl-group to the sn-2 position of the glycerol backbone. Next, magnesium-dependent phosphatidate phosphatase catalyzes the conversion of phosphatidic acid into diacylglycerol. Last, the enzyme diacylglycerol O-acyltransferase synthesizes triacylglycerol from diacylglycerol and a fatty acyl-CoA.

Reactions
1. NADH + Dihydroxyacetone phosphate + Hydrogen Ion => NAD + Glycerol 3-phosphate; catalyst: Glycerol-3-phosphate dehydrogenase [NAD(+)], cytoplasmic (GPD1)
2. Oleoyl-CoA + Glycerol 3-phosphate => Coenzyme A + LPA(18:1(9Z)/0:0); catalyst: Dihydroxyacetone phosphate acyltransferase (GNPAT)
3. Transport: LPA(18:1(9Z)/0:0) [Mitochondrial Outer Membrane] => LPA(18:1(9Z)/0:0) [Endoplasmic Reticulum Membrane]
4. LPA(18:1(9Z)/0:0) + Stearidonoyl-CoA => Coenzyme A + PA(18:1(9Z)/18:4(6Z,9Z,12Z,15Z)); catalyst: 1-acyl-sn-glycerol-3-phosphate acyltransferase alpha (AGPAT1)
5. Water + PA(18:1(9Z)/18:4(6Z,9Z,12Z,15Z)) => DG(18:1(9Z)/18:4(6Z,9Z,12Z,15Z)/0:0) + Phosphate; catalyst: Lipin 1 (LPIN1)
6. DG(18:1(9Z)/18:4(6Z,9Z,12Z,15Z)/0:0) + Eicosatetraenoyl-CoA => Coenzyme A + TG(18:1(9Z)/18:4(6Z,9Z,12Z,15Z)/20:4(8Z,11Z,14Z,17Z)); catalyst: Diacylglycerol O-acyltransferase 1 (DGAT1)

Linked pathways
Glycolysis via Dihydroxyacetone phosphate

Proteins
Glycerol-3-phosphate dehydrogenase [NAD(+)], cytoplasmic (GPD1, Q5EA88); Dihydroxyacetone phosphate acyltransferase (GNPAT, A4IF87); Lipin 1 (LPIN1, E1BPE8); Diacylglycerol O-acyltransferase 1 (DGAT1, Q8MK44); 1-acyl-sn-glycerol-3-phosphate acyltransferase alpha (AGPAT1, Q95JH2)

Metabolites
Coenzyme A; DG(18:1(9Z)/18:4(6Z,9Z,12Z,15Z)/0:0); Dihydroxyacetone phosphate; Eicosatetraenoyl-CoA; Glycerol 3-phosphate; Hydrogen Ion; LPA(18:1(9Z)/0:0); NAD; NADH; Oleoyl-CoA; PA(18:1(9Z)/18:4(6Z,9Z,12Z,15Z)); Phosphate; Stearidonoyl-CoA; TG(18:1(9Z)/18:4(6Z,9Z,12Z,15Z)/20:4(8Z,11Z,14Z,17Z)); Water

References
PMID 8944226, PMID 16305752, PMID 11860120, PMID 19393038, PMID 11827942, PMID 12077321